One subsystem of Core_model_1_0_0_alpha (Subasree514/Flux_Simulations), a genome-scale metabolic model of an organism or community that the file does not name: 3 reactions.

reaction | equation | compartment | EC | gene rule | PMID
ACETYL-COA-CARBOXYLTRANSFER-RXN:Acetyl-CoA carboxylase | H2CO3 + ATP + ACETYL-COA → H+ + MALONYL-COA + ADP + Pi | plastid | 6.4.1.2 | - | -
MALONYL-COA-ACP-TRANSACYL-RXN:[Acyl-carrier protein] S-malonyltransferase | MALONYL-COA + ACP + H+ → CO-A + MALONYL_ACP | plastid | 2.3.1.39 | - | -
2.3.1.180-RXN:Beta-ketoacyl-acyl-carrier-protein synthase III | MALONYL_ACP + ACETYL-COA → Acetoacetyl_ACPs + CARBON-DIOXIDE + CO-A | plastid | 2.3.1.180 | - | -

Subsystem: fattyacidbiosynthesisinitiationI